Magnetospirillum magneticum AMB-1 (ModelSEED/ProjectNotebooks): Nicotinate and nicotinamide metabolism
Organism: Paramagnetospirillum magneticum
13 reactions and 12 genes.
The model file names no subsystems; reactions are grouped by the subsystem or pathway that their identifiers have in BiGG, VMH, KEGG or MetaCyc, so a group may be only a fragment of its pathway.

1. Nicotinamide-nucleotide:pyrophosphate (rxn00941), EC 2.4.2.12
   Nicotinamide ribonucleotide + PPi <=> H+ + Nicotinamide + PRPP  (cytosol)
   Genes: peg_2426

2. Nicotinate D-ribonucleotide:pyrophosphate phosphoribosyltransferase (rxn01265), EC 2.4.2.11
   Nicotinate ribonucleotide + PPi <=> Niacin + H+ + PRPP  (cytosol)
   Genes: GAP

3. Nicotinate-nucleotide:pyrophosphate phosphoribosyltransferase (rxn02402), EC 2.4.2.19
   2 H+ + Quinolinate + PRPP => CO2 + Nicotinate ribonucleotide + PPi  (cytosol)
   Genes: peg_3479

4. ATP:nicotinamide-nucleotide adenylyltransferase (rxn02155), EC 2.7.7.1, 2.7.7.18
   ATP + Nicotinate ribonucleotide <=> Deamido-NAD + PPi  (cytosol)
   Genes: peg_3663

5. Deamino-NAD+:ammonia ligase (AMP-forming) (rxn00138), EC 6.3.1.5, 6.3.5.1
   ATP + Deamido-NAD + NH3 => AMP + NAD + PPi  (cytosol)
   Genes: peg_1092

6. Deamido-NAD+:L-glutamine amido-ligase (AMP-forming) (rxn00190), EC 6.3.5.1
   H2O + ATP + Deamido-NAD + L-Glutamine => AMP + L-Glutamate + NAD + PPi  (cytosol)
   Genes: peg_1092

7. Nicotinate D-ribonucleotide phosphohydrolase (rxn02400), EC 3.1.3.5
   H2O + Nicotinate ribonucleotide => Phosphate + H+ + Nicotinate D-ribonucleoside  (cytosol)
   Genes: peg_3247

8. L-aspartate oxidase (rxn00338), EC 1.4.3.16
   L-Aspartate + O2 => H+ + Iminoaspartate + H2O2  (cytosol)
   Genes: peg_3478

9. quinolinate synthase (rxn02988), EC 2.5.1.72
   Glycerone-phosphate + Iminoaspartate => 2 H2O + Phosphate + H+ + Quinolinate  (cytosol)
   Genes: peg_3480

10. Nicotinamide ribonucleotide phosphohydrolase (rxn01670), EC 3.1.3.5
   H2O + Nicotinamide ribonucleotide => Phosphate + H+ + N-Ribosylnicotinamide  (cytosol)
   Genes: peg_3247

11. ATP:nicotinamide-nucleotide adenylyltransferase (rxn00105), EC 2.7.7.1, 2.7.7.18
   ATP + Nicotinamide ribonucleotide <=> NAD + PPi  (cytosol)
   Genes: peg_3663 or peg_1278

12. ATP:NAD+ 2'-phosphotransferase (rxn00077), EC 2.7.1.23
   ATP + NAD <=> NADP + ADP  (cytosol)
   Genes: peg_160

13. NADPH:NAD+ oxidoreductase (B-specific) (rxn00083), EC 1.6.1.1, 1.6.1.2, 1.6.1.3
   NADPH + NAD <=> NADP + NADH  (cytosol)
   Genes: peg_2507 and peg_2506